AGORA2 Escherichia coli KTE14: Alanine and aspartate metabolism
Organism: Escherichia coli KTE14
12 reactions and 16 genes.

1. Alanine Racemase, EC 5.1.1.1
   L-alanine <-> D-alanine  (cytosol)
   Genes: 1169333.3.1191.peg or 1169333.3.4667.peg
   Rhea 20252; KEGG R00401; MetaNetX MNXR95693

2. D-alanine--D-alanine ligase (EC 6.3.2.4)
   2 D-alanine + ATP -> ADP + D-Alanyl-D-alanine + H+ + phosphate  (cytosol)
   MetaNetX MNXR614

3. D-Amino acid dehydrogenase, EC 1.4.99.1
   D-alanine + FAD + H2O -> FADH2 + Ammonium + Pyruvate  (cytosol)
   Genes: WCS_RS02490 or WP_001266908.1
   MetaNetX MNXR82105

4. N-Acetyl-L-Aspartate Amidohydrolase, EC 3.5.1.15
   N-acetyl-L-aspartate(2-) + H2O -> Acetate + L-aspartate  (cytosol)
   Genes: WCS_RS22575
   MetaNetX MNXR101806

5. Argininosuccinate Synthase, EC 6.3.4.5
   L-aspartate + ATP + L-citrulline -> AMP + N(omega)-(L-Arginino)succinate + H+ + Diphosphate  (cytosol)
   Genes: 1169333.3.3774_23.peg
   Rhea 10935; KEGG R01954; MetaNetX MNXR95949

6. Argininosuccinate Lyase, EC 4.3.2.1
   N(omega)-(L-Arginino)succinate <-> L-arginine + Fumarate  (cytosol)
   Genes: 1169333.3.1151_25.peg or 1169333.3.4576_26.peg
   Rhea 24023; KEGG R01086; MetaNetX MNXR95948

7. Asparagine Synthase (Glutamine-Hydrolysing), EC 6.3.5.4
   L-aspartate + ATP + L-glutamine + H2O -> AMP + L-asparagine + L-glutamate + H+ + Diphosphate  (cytosol)
   Genes: 1169333.3.509_11.peg
   Rhea 12231; KEGG R00578; MetaNetX MNXR96059

8. L Aspartate ammonia ligase ADP forming
   L-aspartate + ATP + Ammonium <-> ADP + L-asparagine + H+ + phosphate  (cytosol)
   Genes: WCS_RS15650
   MetaNetX MNXR93660

9. L-Asparagine Amidohydrolase / Cyanoamino Acid Metabolism / Nitrogen Metabolism Ec:3.5.1.1 Ec:3.5.1.38
   L-asparagine + H2O -> L-aspartate + Ammonium  (cytosol)
   Genes: 1169333.3.2081_16.peg or 1169333.3.3475_15.peg
   MetaNetX MNXR81754

10. asparagine synthetase, EC 6.3.1.1
   L-aspartate + ATP + Ammonium -> AMP + L-asparagine + H+ + Diphosphate  (cytosol)
   Genes: 1169333.3.4368.peg
   MetaNetX MNXR81756

11. L-aspartase, EC 4.3.1.1
   L-aspartate -> Fumarate + Ammonium  (cytosol)
   Genes: WP_000069437.1 or WCS_RS10060
   Rhea 16604; KEGG R00490; MetaNetX MNXR96099

12. Aspartate Transaminase, EC 2.6.1.1
   2-Oxoglutarate + L-aspartate <-> L-glutamate + Oxaloacetate  (cytosol)
   Genes: 1169333.3.871.peg
   Rhea 21827; KEGG R00355; MetaNetX MNXR96079

Genes: 1169333.3.1191.peg, 1169333.3.4667.peg, 1169333.3.1151_25.peg, 1169333.3.4576_26.peg, 1169333.3.3774_23.peg, 1169333.3.509_11.peg, 1169333.3.4368.peg, WCS_RS15650, WP_000069437.1, WCS_RS10060, 1169333.3.871.peg, WCS_RS02490, WP_001266908.1, WCS_RS22575, 1169333.3.2081_16.peg, 1169333.3.3475_15.peg